KBase model GCF_001308145.2: Glycolysis / Gluconeogenesis
Organism: Weissella cibaria
17 reactions and 28 genes.
The model file names no subsystems; reactions are grouped by the subsystem or pathway that their identifiers have in BiGG, VMH, KEGG or MetaCyc, so a group may be only a fragment of its pathway.

1. Salicin 6-phosphate glucohydrolase, EC 3.2.1.86
   H2O + Salicin-6P => beta-D-Glucose 6-phosphate + Saligenin  (cytosol)
   Genes: AO080_RS01340 and AO080_RS11490 and AO080_RS02190 and AO080_RS06330 and AO080_RS01335 and AO080_RS06345 and AO080_RS08415

2. beta-D-Glucose 6-phosphate ketol-isomerase, EC 5.3.1.9
   beta-D-Glucose 6-phosphate <=> D-fructose-6-phosphate  (cytosol)
   Genes: AO080_RS10780

3. ATP:beta-D-glucose 6-phosphotransferase, EC 2.7.1.1, 2.7.1.2
   ATP + beta-D-Glucose <=> ADP + H+ + beta-D-Glucose 6-phosphate  (cytosol)
   Genes: AO080_RS04480

4. alpha-D-Glucose 6-phosphate ketol-isomerase, EC 5.1.3.15, 5.3.1.9
   D-glucose-6-phosphate <=> beta-D-Glucose 6-phosphate  (cytosol)
   Genes: AO080_RS10780

5. D-Glyceraldehyde-3-phosphate:NAD+ oxidoreductase(phosphorylating), EC 1.2.1.12, 1.2.1.59
   NAD + Phosphate + Glyceraldehyde3-phosphate <=> NADH + H+ + 1,3-Bisphospho-D-glycerate  (cytosol)
   Genes: AO080_RS10215

6. ATP:3-phospho-D-glycerate 1-phosphotransferase, EC 2.7.2.3
   ATP + 3-Phosphoglycerate <=> ADP + 1,3-Bisphospho-D-glycerate  (cytosol)
   Genes: AO080_RS10210

7. (S)-Lactate:NAD+ oxidoreductase, EC 1.1.1.27
   NAD + L-Lactate <=> NADH + Pyruvate + H+  (cytosol)
   Genes: AO080_RS08655 and AO080_RS07260 and AO080_RS04335 and AO080_RS03905

8. ATP:pyruvate 2-O-phosphotransferase, EC 2.7.1.40
   ATP + Pyruvate <=> ADP + Phosphoenolpyruvate + H+  (cytosol)
   Genes: AO080_RS05645

9. 2-phospho-D-glycerate hydro-lyase (phosphoenolpyruvate-forming), EC 4.2.1.11
   2-Phospho-D-glycerate <=> H2O + Phosphoenolpyruvate  (cytosol)
   Genes: AO080_RS10540

10. pyruvate:thiamin diphosphate acetaldehydetransferase (decarboxylating), EC 1.2.4.1, 2.2.1.6, 4.1.1.1
   Pyruvate + TPP + H+ => CO2 + 2-Hydroxyethyl-ThPP  (cytosol)
   Genes: AO080_RS04340

11. D-glyceraldehyde-3-phosphate aldose-ketose-isomerase, EC 5.3.1.1
   Glyceraldehyde3-phosphate <=> Glycerone-phosphate  (cytosol)
   Genes: AO080_RS10565 and AO080_RS02115

12. glycogen synthase (ADPGlc), EC 2.4.1.21
   ADPglucose + glycogen(n-1) <=> ADP + Glycogen  (cytosol)
   Genes: AO080_RS01600

13. Arbutin 6-phosphate glucohydrolase, EC 3.2.1.86
   H2O + Arbutin-6P => Quinol + beta-D-Glucose 6-phosphate  (cytosol)
   Genes: AO080_RS01340 and AO080_RS11490 and AO080_RS02190 and AO080_RS06330 and AO080_RS01335 and AO080_RS06345 and AO080_RS08415

14. 2-Phospho-D-glycerate 2,3-phosphomutase, EC 5.4.2.1, 5.4.2.11, 5.4.2.12
   2-Phospho-D-glycerate <=> 3-Phosphoglycerate  (cytosol)
   Genes: AO080_RS00360

15. Ethanol:NAD+ oxidoreductase, EC 1.1.1.1, 1.1.1.71
   NAD + Ethanol <=> NADH + H+ + Acetaldehyde  (cytosol)
   Genes: AO080_RS07645 and AO080_RS10190 and AO080_RS00785 and AO080_RS03230

16. alpha-D-Glucose 1-phosphate 1,6-phosphomutase, EC 5.4.2.2, 5.4.2.5
   Glucose-1-phosphate <=> D-glucose-6-phosphate  (cytosol)
   Genes: AO080_RS09955

17. D-glucose 1-epimerase, EC 5.1.3.3
   D-Glucose <=> beta-D-Glucose  (cytosol)
   Genes: AO080_RS10785